# De Novo Triacylglycerol Biosynthesis TG(14:0/14:0/24:0) (SMP0072679, PW073695)

Organism: Bos taurus
Category: Metabolite Pathway / Metabolic
Propagated by homology from SMP0016198

## Description
A triglyceride (TG, triacylglycerol, TAG, or triacylglyceride) is an ester derived from glycerol and three fatty acids. Triglycerides are the main constituents of body fat in humans and other animals, as well as vegetable fat. They are also present in the blood to enable the bidirectional transference of adipose fat and blood glucose from the liver, and are a major component of human skin oils (Wikipedia). De novo biosynthesis of triglycerides is also known as the phosphatidic acid pathway, and it is mainly associated with the liver and adipose tissue. All membrane-localized enzymes are coloured dark green in the image. First, dihydroxyacetone phosphate (or glycerone phosphate) from glycolysis is used by the cytosolic enzyme glycerol-3-phosphate dehydrogenase [NAD(+)] to synthesize sn-glycerol 3-phosphate. Second, the mitochondrial outer membrane enzyme glycerol-3-phosphate acyltransferase esterifies an acyl-group to the sn-1 position of sn-glycerol 3-phosphate to form 1-acyl-sn-glycerol 3-phosphate (lysophosphatidic acid or LPA). The next three steps are localized to the endoplasmic reticulum membrane. The enzyme 1-acyl-sn-glycerol-3-phosphate acyltransferase converts LPA into phosphatidic acid (1,2-diacyl-sn-glycerol 3-phosphate) by esterifying an acyl-group to the sn-2 position of the glycerol backbone. Next, magnesium-dependent phosphatidate phosphatase catalyzes the conversion of phosphatidic acid into diacylglycerol. Last, the enzyme diacylglycerol O-acyltransferase synthesizes triacylglycerol from diacylglycerol and a fatty acyl-CoA.

## Reactions
1. NADH + Dihydroxyacetone phosphate + Hydrogen Ion => NAD + Glycerol 3-phosphate; catalyst: Glycerol-3-phosphate dehydrogenase [NAD(+)], cytoplasmic (GPD1)
2. Tetradecanoyl-CoA + Glycerol 3-phosphate => Coenzyme A + LPA(14:0/0:0); catalyst: Dihydroxyacetone phosphate acyltransferase (GNPAT)
3. Transport: LPA(14:0/0:0) [Mitochondrial Outer Membrane] => LPA(14:0/0:0) [Endoplasmic Reticulum Membrane]
4. LPA(14:0/0:0) + Tetradecanoyl-CoA => Coenzyme A + PA(14:0/14:0); catalyst: 1-acyl-sn-glycerol-3-phosphate acyltransferase alpha (AGPAT1)
5. PA(14:0/14:0) + Water => DG(14:0/14:0/0:0) + Phosphate; catalyst: Lipin 1 (LPIN1)
6. Tetracosanoyl-CoA + DG(14:0/14:0/0:0) => Coenzyme A + TG(14:0/14:0/24:0); catalyst: Diacylglycerol O-acyltransferase 1 (DGAT1)

## Linked pathways
Glycolysis via Dihydroxyacetone phosphate

## Proteins
Glycerol-3-phosphate dehydrogenase [NAD(+)], cytoplasmic (GPD1, Q5EA88); Dihydroxyacetone phosphate acyltransferase (GNPAT, A4IF87); Lipin 1 (LPIN1, E1BPE8); Diacylglycerol O-acyltransferase 1 (DGAT1, Q8MK44); 1-acyl-sn-glycerol-3-phosphate acyltransferase alpha (AGPAT1, Q95JH2)

## Metabolites
Coenzyme A; DG(14:0/14:0/0:0); Dihydroxyacetone phosphate; Glycerol 3-phosphate; Hydrogen Ion; LPA(14:0/0:0); NAD; NADH; PA(14:0/14:0); Phosphate; TG(14:0/14:0/24:0); Tetracosanoyl-CoA; Tetradecanoyl-CoA; Water

## References
PMID 8944226, PMID 16305752, PMID 11860120, PMID 19393038, PMID 11827942, PMID 12077321